filtered-Reactions.tbl (DriesClose/Validation-PaRMMoSaHN): jasmonic acid biosynthesis
Organism: an organism or community that the file does not name
5 reactions and 1 gene.

- H+ + O2 + strcoa -> H2O2 + (2E)-Octadecenoyl-CoA in the cytosol. acyl-CoA oxidase (octadecanoyl-CoA), peroxisomal (EC 1.3.3.6), encoded by KMAKEL_15255.
- O2 + Palmitoyl-CoA -> H2O2 + (2E)-Hexadecenoyl-CoA in the cytosol. acyl-CoA oxidase (hexadecanoyl-CoA), peroxisomal (EC 1.3.3.6), encoded by KMAKEL_15255.
- O2 + Myristoyl-CoA -> H2O2 + (2E)-Tetradecenoyl-CoA in the cytosol. acyl-CoA oxidase (EC 1.3.3.6), encoded by KMAKEL_15255.
- O2 + Lauroyl-CoA -> H2O2 + (2E)-Dodecenoyl-CoA in the cytosol. acyl-CoA oxidase (dodecanoyl-CoA), peroxisomal (EC 1.3.3.6), encoded by KMAKEL_15255.
- O2 + Decanoyl-CoA -> H2O2 + (2E)-Decenoyl-CoA in the cytosol. acyl-CoA oxidase (decanoyl-CoA), peroxisomal (EC 1.3.3.6), encoded by KMAKEL_15255.